De Novo Triacylglycerol Biosynthesis TG(a-25:0/i-17:0/i-20:0) (SMP0110919, PW111962)

Organism: Bos taurus
Category: Metabolic

Description
A triglyceride (TG, triacylglycerol, TAG, or triacylglyceride) is an ester derived from glycerol and three fatty acids. Triglycerides are the main constituents of body fat in humans and other animals, as well as vegetable fat. They are also present in the blood to enable the bidirectional transference of adipose fat and blood glucose from the liver, and are a major component of human skin oils (Wikipedia). De novo biosynthesis of triglycerides is also known as the phosphatidic acid pathway, and it is mainly associated with the liver and adipose tissue. All membrane-localized enzymes are coloured dark green in the image. First, dihydroxyacetone phosphate (or glycerone phosphate) from glycolysis is used by the cytosolic enzyme glycerol-3-phosphate dehydrogenase [NAD(+)] to synthesize sn-glycerol 3-phosphate. Second, the mitochondrial outer membrane enzyme glycerol-3-phosphate acyltransferase esterifies an acyl-group to the sn-1 position of sn-glycerol 3-phosphate to form 1-acyl-sn-glycerol 3-phosphate (lysophosphatidic acid or LPA). The next three steps are localized to the endoplasmic reticulum membrane. The enzyme 1-acyl-sn-glycerol-3-phosphate acyltransferase converts LPA into phosphatidic acid (1,2-diacyl-sn-glycerol 3-phosphate) by esterifying an acyl-group to the sn-2 position of the glycerol backbone. Next, magnesium-dependent phosphatidate phosphatase catalyzes the conversion of phosphatidic acid into diacylglycerol. Last, the enzyme diacylglycerol O-acyltransferase synthesizes triacylglycerol from diacylglycerol and a fatty acyl-CoA.

Reactions
1. NADH + Dihydroxyacetone phosphate + Hydrogen Ion => NAD + Glycerol 3-phosphate; catalysed by Glycerol-3-phosphate dehydrogenase [NAD(+)], cytoplasmic (GPD1)
2. Anteisopentacosanoyl-CoA + Glycerol 3-phosphate => Coenzyme A + LPA(a-25:0/0:0); catalysed by Dihydroxyacetone phosphate acyltransferase (GNPAT)
3. Transport: LPA(a-25:0/0:0) [Mitochondrial Outer Membrane] => LPA(a-25:0/0:0) [Endoplasmic Reticulum Membrane]
4. LPA(a-25:0/0:0) + Isoheptadecanoyl-CoA => Coenzyme A + PA(a-25:0/i-17:0); catalysed by 1-acyl-sn-glycerol-3-phosphate acyltransferase alpha (AGPAT1)
5. Water + PA(a-25:0/i-17:0) => Phosphate + DG(a-25:0/i-17:0/0:0); catalysed by Lipin 1 (LPIN1)
6. Isoeicosanoyl-CoA + DG(a-25:0/i-17:0/0:0) => Coenzyme A + TG(a-25:0/i-17:0/i-20:0); catalysed by Diacylglycerol O-acyltransferase 1 (DGAT1)

Linked pathways
Glycolysis via Dihydroxyacetone phosphate

Proteins
Glycerol-3-phosphate dehydrogenase [NAD(+)], cytoplasmic (GPD1, Q5EA88); Dihydroxyacetone phosphate acyltransferase (GNPAT, A4IF87); Lipin 1 (LPIN1, E1BPE8); Diacylglycerol O-acyltransferase 1 (DGAT1, Q8MK44); 1-acyl-sn-glycerol-3-phosphate acyltransferase alpha (AGPAT1, Q95JH2)

Metabolites
Anteisopentacosanoyl-CoA; Coenzyme A; DG(a-25:0/i-17:0/0:0); Dihydroxyacetone phosphate; Glycerol 3-phosphate; Hydrogen Ion; Isoeicosanoyl-CoA; Isoheptadecanoyl-CoA; LPA(a-25:0/0:0); NAD; NADH; PA(a-25:0/i-17:0); Phosphate; TG(a-25:0/i-17:0/i-20:0); Water